Chloroalkane and chloroalkene degradation in Sulfobacillus acidophilus (strain TPY)
Subsystem of Path2Models BMID000000140510, a genome-scale metabolic model of Sulfobacillus acidophilus (strain TPY). It holds 9 reactions and 8 genes.
The model assigns no subsystems; reactions are grouped by the KEGG pathway of their KEGG reaction, so a group may be only a fragment of its pathway. Arrows are two-way because the pipeline did not curate directions.

1. Chloroacetic acid halidohydrolase, EC 3.8.1.10, 3.8.1.2, 3.8.1.3, 3.8.1.9
   H(+) + glycolate + Cl(-) <-> chloroacetate + H2O  (intracellular)
   Genes: TPY_2307 or MetaCyc_GH78_2293_MONOMER
   KEGG R05287

2. Chloroacetaldehyde:NAD+ oxidoreductase, EC 1.2.1.-, 1.2.1.3
   2 H(+) + NADH(2-) + chloroacetate <-> chloroacetaldehyde + H2O + NAD(+)  (intracellular)
   Genes: TPY_1318 or TPY_1860 or MetaCyc_GH78_645_MONOMER
   KEGG R05286

3. trans-3-Chloro-2-propene-1-ol:NAD+ oxidoreductase, EC 1.1.1.1
   H(+) + NADH(2-) + trans-3-Chloroallyl aldehyde <-> 3-chloroprop-2-en-1-ol + NAD(+)  (intracellular)
   Genes: TPY_3178
   KEGG R05233

4. cis-3-chloro-2-propene-1-ol:NAD+ oxidoreductase, EC 1.1.1.1
   H(+) + NADH(2-) + cis-3-Chloroallyl aldehyde <-> cis-3-chloroprop-2-en-1-ol + NAD(+)  (intracellular)
   Genes: TPY_3178
   KEGG R05234

5. Formaldehyde:NAD+ oxidoreductase, EC 1.2.1.22, 1.2.1.24, 1.2.1.3, 1.2.1.32, 1.2.1.46, 1.5.1.12
   H2O + formaldehyde + NAD(+) <-> 2 H(+) + NADH(2-) + formate  (intracellular)
   Genes: TPY_2949
   KEGG R00604

6. toluene dioxygenase, EC 1.14.12.11
   5 H(+) + 2 formate + 3 Cl(-) + NAD(+) <-> H(+) + NADH(2-) + trichloroethene + 2 H2O + dioxygen  (intracellular)
   Genes: TPY_3322
   KEGG R09152

7. toluene dioxygenase, EC 1.14.12.11
   4 H(+) + 3 Cl(-) + glyoxylate + NAD(+) <-> H(+) + NADH(2-) + trichloroethene + H2O + dioxygen  (intracellular)
   Genes: TPY_3322
   KEGG R09151

8. R05237, EC 1.2.1.3
   H2O + trans-3-Chloroallyl aldehyde <-> 2 H(+) + 3-chloroacrylate  (intracellular)
   Genes: TPY_1318 or TPY_1860
   KEGG R05237

9. R05238, EC 1.2.1.3
   H2O + cis-3-Chloroallyl aldehyde <-> 2 H(+) + cis-3-Chloroacrylic acid  (intracellular)
   Genes: TPY_1318 or TPY_1860
   KEGG R05238

Genes: TPY_2307, MetaCyc_GH78_2293_MONOMER, TPY_3178, TPY_1318, TPY_1860, TPY_2949, MetaCyc_GH78_645_MONOMER, TPY_3322